Pyrimidine metabolism - Clavibacter michiganensis subsp. insidiosus
KEGG pathway cmh00240
Organism: Clavibacter michiganensis subsp. insidiosus (Prokaryotes > Bacteria > Actinomycetota > Clavibacter)
Derived from the reference map by orthology, which does not show that the pathway is active here.
Class: Metabolism > Nucleotide metabolism

Pyrimidine deoxyribonucleotide biosynthesis, UDP => dTTP (module M00938, complete in this genome):
1. UDP => dUDP. dUDP + Thioredoxin disulfide + H2O <=> Thioredoxin + UDP (R02018, EC 1.17.4.1). Catalysed by ribonucleoside-diphosphate reductase alpha chain: VO01_11300; ribonucleoside-diphosphate reductase beta chain: VO01_11295.
2. dUDP <=> dUTP. ATP + dUDP <=> ADP + dUTP (R02331, EC 2.7.4.6). Catalysed by nucleoside-diphosphate kinase: VO01_06550.
3. dUTP => dUMP. dUTP + H2O <=> dUMP + Diphosphate (R02100, EC 3.6.1.23). Catalysed by dUTP diphosphatase: VO01_07425.
4. dUMP => dTMP. 5,10-Methylenetetrahydrofolate + dUMP + NADPH + H+ <=> Tetrahydrofolate + dTMP + NADP+ (R06613, EC 2.1.1.148). Catalysed by thymidylate synthase (FAD): VO01_09420.
5. dTMP => dTDP. ATP + dTMP <=> ADP + dTDP (R02094, EC 2.7.4.9). Catalysed by dTMP kinase: VO01_11630.
6. dTDP <=> dTTP. ATP + dTDP <=> ADP + dTTP (R02093, EC 2.7.4.6). Catalysed by nucleoside-diphosphate kinase: VO01_06550.

Pyrimidine ribonucleotide biosynthesis, UMP => UDP/UTP,CDP/CTP (module M00052, complete in this genome):
1. UMP <=> UDP. ATP + UMP <=> ADP + UDP (R00158, EC 2.7.4.22). Catalysed by uridylate kinase: pyrH (VO01_06025).
2. UDP <=> UTP. ATP + UDP <=> ADP + UTP (R00156, EC 2.7.4.6). Catalysed by nucleoside-diphosphate kinase: VO01_06550.
3. UTP => CTP. ATP + UTP + Ammonia <=> ADP + Orthophosphate + CTP (R00571, EC 6.3.4.2). Catalysed by CTP synthase: VO01_09150. Alternatively: ATP + UTP + L-Glutamine + H2O <=> ADP + Orthophosphate + CTP + L-Glutamate (R00573, EC 6.3.4.2). Catalysed by CTP synthase: VO01_09150.
4. CTP <=> CDP. ATP + CDP <=> ADP + CTP (R00570, EC 2.7.4.6). Catalysed by nucleoside-diphosphate kinase: VO01_06550.

Deoxyribonucleotide biosynthesis, ADP/GDP/CDP/UDP => dATP/dGTP/dCTP/dUTP (module M00053, complete in this genome):
1. ADP => dADP. dADP + Thioredoxin disulfide + H2O <=> Thioredoxin + ADP (R02017, EC 1.17.4.1). Catalysed by ribonucleoside-diphosphate reductase alpha chain: VO01_11300; ribonucleoside-diphosphate reductase beta chain: VO01_11295.
2. dADP => dATP. ATP + dADP <=> ADP + dATP (R01137, EC 2.7.4.6). Catalysed by nucleoside-diphosphate kinase: VO01_06550.
3. New starting compound: GDP => dGDP. dGDP + Thioredoxin disulfide + H2O <=> GDP + Thioredoxin (R02019, EC 1.17.4.1). Catalysed by ribonucleoside-diphosphate reductase alpha chain: VO01_11300; ribonucleoside-diphosphate reductase beta chain: VO01_11295.
4. dGDP => dGTP. ATP + dGDP <=> ADP + dGTP (R01857, EC 2.7.4.6). Catalysed by nucleoside-diphosphate kinase: VO01_06550.
5. New starting compound: CDP => dCDP. dCDP + Thioredoxin disulfide + H2O <=> Thioredoxin + CDP (R02024, EC 1.17.4.1). Catalysed by ribonucleoside-diphosphate reductase alpha chain: VO01_11300; ribonucleoside-diphosphate reductase beta chain: VO01_11295.
6. dCDP <=> dCTP. ATP + dCDP <=> ADP + dCTP (R02326, EC 2.7.4.6). Catalysed by nucleoside-diphosphate kinase: VO01_06550.
7. New starting compound: UDP => dUDP. Reaction R02018 (VO01_11300, VO01_11295), as in step 1 of module M00938.
8. dUDP <=> dUTP. Reaction R02331 (VO01_06550), as in step 2 of module M00938.

De novo pyrimidine biosynthesis, glutamine (+ PRPP) => UMP (module M00051, partly present):
1. L-Glutamine => Carbamoyl phosphate. 2 ATP + L-Glutamine + HCO3- + H2O <=> 2 ADP + Orthophosphate + L-Glutamate + Carbamoyl phosphate (R00575, EC 6.3.5.5). Catalysed by carbamoyl-phosphate synthase large subunit: carB (VO01_08150); carbamoyl-phosphate synthase small subunit: VO01_08155.
2. Carbamoyl phosphate => N-Carbamoyl-L-aspartate. Carbamoyl phosphate + L-Aspartate <=> Orthophosphate + N-Carbamoyl-L-aspartate (R01397, EC 2.1.3.2). Catalysed by aspartate carbamoyltransferase catalytic subunit: VO01_08170.
3. N-Carbamoyl-L-aspartate <=> (S)-Dihydroorotate. (S)-Dihydroorotate + H2O <=> N-Carbamoyl-L-aspartate (R01993, EC 3.5.2.3). Catalysed by dihydroorotase: VO01_08165.
4. (S)-Dihydroorotate <=> Orotate. (S)-Dihydroorotate + Quinone <=> Orotate + Hydroquinone (R01868, EC 1.3.5.2). Catalysed by dihydroorotate dehydrogenase: VO01_08510.
5. Orotate + 5-Phospho-alpha-D-ribose 1-diphosphate <=> Orotidine 5'-phosphate. Orotidine 5'-phosphate + Diphosphate <=> Orotate + 5-Phospho-alpha-D-ribose 1-diphosphate (R01870, EC 2.4.2.10). Catalysed by orotate phosphoribosyltransferase: VO01_02170.
6. Orotidine 5'-phosphate => UMP. Orotidine 5'-phosphate <=> UMP + CO2 (R00965, EC 4.1.1.23). Catalysed by orotidine-5'-phosphate decarboxylase: VO01_08145.

Further reactions:
Uracil => UMP. UMP + Diphosphate <=> Uracil + 5-Phospho-alpha-D-ribose 1-diphosphate (R00966, EC 2.4.2.9). Catalysed by uracil phosphoribosyltransferase: VO01_02480, VO01_05780; pyrimidine operon attenuation protein / uracil phosphoribosyltransferase: VO01_08175.
UMP => Uridine. UMP + H2O <=> Uridine + Orthophosphate (R00963, EC 3.1.3.5). Catalysed by 5'-nucleotidase: VO01_04545; 5'-nucleotidase: VO01_02195.
Uracil <=> Pseudouridine 5'-phosphate. Uracil + D-Ribose 5-phosphate <=> Pseudouridine 5'-phosphate + H2O (R01055, EC 4.2.1.70). Catalysed by pseudouridylate synthase: VO01_05790.
Uridine => Uracil. Uridine + H2O <=> Uracil + D-Ribose (R01080, EC 3.2.2.3). Catalysed by inosine/uridine nucleosidase: rihB (VO01_03765).
dUMP => dUDP. ATP + dUMP <=> ADP + dUDP (R02098, EC 2.7.4.9). Catalysed by dTMP kinase: VO01_11630.
dUMP => Deoxyuridine. dUMP + H2O <=> Deoxyuridine + Orthophosphate (R02102, EC 3.1.3.5). Catalysed by 5'-nucleotidase: VO01_04545; 5'-nucleotidase: VO01_02195.
Deoxyuridine => dUMP. ATP + Deoxyuridine <=> ADP + dUMP (R02099, EC 2.7.1.21). Catalysed by thymidine kinase: VO01_11745.
Deoxyuridine <=> Uracil. Deoxyuridine + Orthophosphate <=> Uracil + 2-Deoxy-D-ribose 1-phosphate (R02484, EC 2.4.2.4). Catalysed by thymidine phosphorylase: VO01_03760.
dTMP => Thymidine. dTMP + H2O <=> Thymidine + Orthophosphate (R01569, EC 3.1.3.5). Catalysed by 5'-nucleotidase: VO01_04545; 5'-nucleotidase: VO01_02195.
Thymidine => dTMP. ATP + Thymidine <=> ADP + dTMP (R01567, EC 2.7.1.21). Catalysed by thymidine kinase: VO01_11745.
Thymidine <=> Thymine + 2-Deoxy-D-ribose 1-phosphate. Thymidine + Orthophosphate <=> Thymine + 2-Deoxy-D-ribose 1-phosphate (R01570, EC 2.4.2.4). Catalysed by thymidine phosphorylase: VO01_03760.
dTTP => dTMP. dTTP + H2O <=> dTMP + Diphosphate (R11323, EC 3.6.1.-). Catalysed by nucleoside triphosphate pyrophosphatase: VO01_03830.
UTP => UMP. UTP + H2O <=> UMP + Diphosphate (R00662, EC 3.6.1.-). Catalysed by nucleoside triphosphate pyrophosphatase: VO01_03830.
CTP => CMP. CTP + H2O <=> CMP + Diphosphate (R00515, EC 3.6.1.-). Catalysed by nucleoside triphosphate pyrophosphatase: VO01_03830.
CMP => Cytidine. CMP + H2O <=> Cytidine + Orthophosphate (R00511, EC 3.1.3.5). Catalysed by 5'-nucleotidase: VO01_04545; 5'-nucleotidase: VO01_02195.
CMP <=> CDP. ATP + CMP <=> ADP + CDP (R00512, EC 2.7.4.25). Catalysed by CMP/dCMP kinase: VO01_09110.
dCMP => Deoxycytidine. dCMP + H2O <=> Deoxycytidine + Orthophosphate (R01664, EC 3.1.3.5). Catalysed by 5'-nucleotidase: VO01_04545; 5'-nucleotidase: VO01_02195.
dCMP <=> dCDP. ATP + dCMP <=> ADP + dCDP (R01665, EC 2.7.4.25). Catalysed by CMP/dCMP kinase: VO01_09110.
2'-Deoxy-5-hydroxymethylcytidine-5'-diphosphate => 2'-Deoxy-5-hydroxymethylcytidine-5'-triphosphate. 2'-Deoxy-5-hydroxymethylcytidine-5'-diphosphate + ATP <=> 2'-Deoxy-5-hydroxymethylcytidine-5'-triphosphate + ADP (R00139, EC 2.7.4.6). Catalysed by nucleoside-diphosphate kinase: VO01_06550.
Deoxycytidine => Deoxyuridine. Deoxycytidine + H2O <=> Deoxyuridine + Ammonia (R02485, EC 3.5.4.5). Catalysed by cytidine deaminase: VO01_03755.
dCTP => dUTP. dCTP + H2O <=> dUTP + Ammonia (R02325, EC 3.5.4.13). Catalysed by dCTP deaminase: VO01_14920.
Cytidine => Uridine. Cytidine + H2O <=> Uridine + Ammonia (R01878, EC 3.5.4.5). Catalysed by cytidine deaminase: VO01_03755.

Compounds on the reference map, across all species:
UDP; DNA; RNA; CMP; CTP; L-Glutamine; UTP; Urea; beta-Alanine; UMP; Uracil; CDP; 5-Phospho-alpha-D-ribose 1-diphosphate; Carbamoyl phosphate; Thymine; Thymidine; 3-Oxopropanoate; dCMP; Orotate; Uridine; (S)-Dihydroorotate; dTDP; dTMP; dUMP; Cytosine; Malonate; 5,6-Dihydrouracil; N-Carbamoyl-L-aspartate; dCTP; dTTP; dUTP; Cytidine; Deoxyuridine; 2-Deoxy-D-ribose 1-phosphate; dCDP; Barbiturate; Deoxycytidine; 3',5'-Cyclic CMP; 3-Hydroxypropanoate; Orotidine 5'-phosphate; Pseudouridine 5'-phosphate; (R)-3-Amino-2-methylpropanoate; dUDP; 3'-UMP; Carbamate; Pseudouridine; Methylmalonate; 2',3'-Cyclic CMP; 2',3'-Cyclic UMP; 5-Methylcytosine; 3-Ureidopropionate; 5-Hydroxymethyldeoxycytidylate; 5-Methylbarbiturate; 3'-CMP; P1,P4-Bis(5'-uridyl) tetraphosphate; 2'-Deoxy-5-hydroxymethylcytidine-5'-diphosphate; 2'-Deoxy-5-hydroxymethylcytidine-5'-triphosphate; 3-Oxo-3-ureidopropanoate; (Z)-3-Ureidoacrylate peracid; (Z)-3-Peroxyaminoacrylate; Aminoacrylate; Ureidoacrylate; 3-Oxo-3-ureidoisobutyrate; (R)-5,6-Dihydrothymine; (R)-3-Ureidoisobutyrate; 3',5'-Cyclic UMP

Modules complete in this genome:
Pyrimidine ribonucleotide biosynthesis, UMP => UDP/UTP,CDP/CTP (M00052)
Deoxyribonucleotide biosynthesis, ADP/GDP/CDP/UDP => dATP/dGTP/dCTP/dUTP (M00053)
Pyrimidine deoxyribonucleotide biosynthesis, UDP => dTTP (M00938)

Related pathways:
Pentose phosphate pathway; Arginine biosynthesis; Alanine, aspartate and glutamate metabolism; Valine, leucine and isoleucine degradation; beta-Alanine metabolism
